fatty acid beta-oxidation II (peroxisome) in Providencia stuartii
Subsystem of 588.252 (emmamglass/ProbioticsAndWomensHealth), a genome-scale metabolic model of Providencia stuartii. It holds 3 reactions and 3 genes.
The model file names no subsystems; reactions are grouped by the subsystem or pathway that their identifiers have in BiGG, VMH, KEGG or MetaCyc, so a group may be only a fragment of its pathway.
Identifiers like pvc:G3341_04235 are KEGG genes, often of other species, which seem to stand in for this genome's matching genes.

reaction | equation | compartment | EC | gene rule | PMID
rxn35692_c: Acyl-Coa Oxidase | Myristoyl-CoA + O2 → H2O2 + (2E)-Tetradecenoyl-CoA | cytosol | 1.3.3.6 | pvc:G3341_04235 | -
rxn35691_c: Acyl-Coa Oxidase | O2 + Palmitoyl-CoA → H2O2 + (2E)-Hexadecenoyl-CoA | cytosol | 1.3.3.6 | pvc:G3341_04235 | -
rxn35693_c: Acyl-Coa Oxidase | Hexanoyl-CoA + O2 → H2O2 + (2E)-Hexenoyl-CoA | cytosol | 1.3.3.6 | pvc:G3341_04235 or fnu:FN1424 or amon:H9L24_03080 | -